One subsystem of Lactobacillus parafarraginis F0439 (Tjmoutinho/Lactobacillus), a genome-scale metabolic model of Lentilactobacillus parafarraginis F0439: 11 reactions and 8 genes.
The model file names no subsystems; reactions are grouped by the subsystem or pathway that their identifiers have in BiGG, VMH, KEGG or MetaCyc, so a group may be only a fragment of its pathway.

1. 5-methyltetrahydrofolate:NADP+ oxidoreductase, EC 1.5.1.20
   NADP + 5-Methyltetrahydrofolate ⇌ NADPH + H+ + 5-10-Methylenetetrahydrofolate  (cytosol)
   Genes: 797515_._3_._peg_._2867 or 797515_._3_._peg_._2868

2. 5,10-methylenetetrahydrofolate:NADP+ oxidoreductase, EC 1.5.1.5
   NADP + 5-10-Methylenetetrahydrofolate ⇌ NADPH + 5-10-Methenyltetrahydrofolate  (cytosol)
   Genes: 797515_._3_._peg_._2290 and 797515_._3_._peg_._2290

3. 5,10-Methenyltetrahydrofolate 5-hydrolase(decyclizing), EC 3.5.4.9
   H2O + 5-10-Methenyltetrahydrofolate ⇌ H+ + 10-Formyltetrahydrofolate  (cytosol)
   Genes: 797515_._3_._peg_._2364 or (797515_._3_._peg_._2290 and 797515_._3_._peg_._2290)

4. Formate:tetrahydrofolate ligase (ADP-forming), EC 6.3.4.3
   ATP + Formate + Tetrahydrofolate ⇌ ADP + Phosphate + 10-Formyltetrahydrofolate  (cytosol)
   Genes: 797515_._3_._peg_._2364

5. rxn03005, EC 2.1.2.2
   2 H+ + Tetrahydrofolate + N-Formyl-GAR ⇌ H2O + 5-10-Methenyltetrahydrofolate + GAR  (cytosol)
   Genes: 797515_._3_._peg_._2906

6. S-Aminomethyldihydrolipoylprotein:(6S)-tetrahydrofolate aminomethyltransferase (ammonia-forming), EC 2.1.2.10
   H2O + 5-10-Methenyltetrahydrofolate ⇌ H+ + 5-Formyltetrahydrofolate  (cytosol)
   Genes: 797515_._3_._peg_._2906

7. 5-Formyltetrahydrofolate:L-glutamate N-formiminotransferase, EC 2.1.2.5
   L-Glutamate + 5-Formyltetrahydrofolate ⇌ H+ + Tetrahydrofolate + N-Formyl-L-glutamate  (cytosol)
   Genes: 797515_._3_._peg_._2302

8. 5,6,7,8-Tetrahydrofolate:NADP+ oxidoreductase, EC 1.5.1.3
   NADP + Tetrahydrofolate ⇌ NADPH + H+ + Dihydrofolate  (cytosol)
   Genes: 797515_._3_._peg_._2397

9. Dihydrofolate:NADP+ oxidoreductase, EC 1.5.1.3
   NADP + Dihydrofolate ⇌ NADPH + H+ + Folate  (cytosol)
   Genes: 797515_._3_._peg_._2397

10. 5-Formyltetrahydrofolate cyclo-ligase (ADP-forming), EC 6.3.3.2
   ATP + 5-Formyltetrahydrofolate → ADP + Phosphate + 5-10-Methenyltetrahydrofolate  (cytosol)
   Genes: 797515_._3_._peg_._839

11. 5-methyltetrahydrofolate:NAD+ oxidoreductase, EC 1.5.1.20
   NAD + 5-Methyltetrahydrofolate ⇌ NADH + H+ + 5-10-Methylenetetrahydrofolate  (cytosol)
   Genes: 797515_._3_._peg_._2867 or 797515_._3_._peg_._2868

Subsystem: One carbon pool by folate